Porphyrin and chlorophyll metabolism in an organism or community that the file does not name
Subsystem of TBhypo2152_SEED_model (joshamilton/Hamilton_acI_2017), a genome-scale metabolic model of an organism or community that the file does not name. It holds 6 reactions and 4 genes.
The model file names no subsystems; reactions are grouped by the subsystem or pathway that their identifiers have in BiGG, VMH, KEGG or MetaCyc, so a group may be only a fragment of its pathway.

1. rxn04413, EC 2.7.1.156
   Adenosyl cobinamide + GTP ⇌ H+ + Adenosyl cobinamide phosphate + GDP  (cytosol_0)
   Genes: TBhypo2152_CDS_1442

2. Adenosyl cobinamide phosphate guanyltransferase, EC 2.7.7.62
   H+ + Adenosyl cobinamide phosphate + GTP ⇌ Adenosylcobinamide-GDP + PPi  (cytosol_0)
   Genes: TBhypo2152_CDS_1442

3. Adenosyl cobinamide kinase, EC 2.7.1.156
   ATP + Adenosyl cobinamide ⇌ H+ + Adenosyl cobinamide phosphate + ADP  (cytosol_0)
   Genes: TBhypo2152_CDS_1442

4. (S)-4-Amino-5-oxopentanoate 4,5-aminomutase, EC 5.4.3.8
   5-Aminolevulinate ⇌ L-Glutamate1-semialdehyde  (cytosol_0)
   Genes: TBhypo2152_CDS_1279

5. Heme O synthase, EC 2.5.1.-
   Heme + H2O + Farnesyldiphosphate ⇌ PPi + hemeO  (cytosol_0)
   Genes: TBhypo2152_CDS_1792

6. Coproporphyrinogen:oxygen oxidoreductase(decarboxylating), EC 1.3.3.3
   2 H+ + CoproporphyrinogenIII + O2 ⇌ 2 H2O + 2 CO2 + ProtoporphyrinogenIX  (cytosol_0)
   Genes: TBhypo2152_CDS_1539

Genes: TBhypo2152_CDS_1442, TBhypo2152_CDS_1279, TBhypo2152_CDS_1792, TBhypo2152_CDS_1539